SRR9206234.asm1 (Gibbons-Lab/2021_microbiome_course_data): Cysteine Metabolism
Organism: an organism or community that the file does not name
16 reactions and 24 genes.
The model file names no subsystems; reactions are grouped by the subsystem or pathway that their identifiers have in BiGG, VMH, KEGG or MetaCyc, so a group may be only a fragment of its pathway.

1. 3-sulfino-alanine transaminase (irreversible) (3SALATAi), EC 2.6.1.1
   3-Sulfino-L-alanine + 2-Oxoglutarate + H+ ⇌ 3-Sulfinopyruvate + L-Glutamate  (cytosol)
   Genes: k141_29_49 or k141_86_198

2. Alanyl aminopeptidase (cys-gly) (AMPTASECG), EC 3.4.11.1, 3.4.11.2, 3.4.11.23, 3.4.13.-, 3.4.13.18
   Cys Gly + H2O → L-Cysteine + Glycine  (cytosol)
   Genes: k141_25_198 or k141_86_147 or k141_86_44 or k141_89_185 or (k141_23_33 and k141_35_64)

3. Cysteine Desulfhydrase (CYSDS), EC 4.4.1.1, 4.4.1.28, 4.4.1.8
   L-Cysteine + H2O → Hydrogen sulfide + Ammonium + Pyruvate  (cytosol)
   Genes: k141_60_20 or k141_92_85 or k141_94_261

4. Cysteine synthase (CYSS), EC 2.5.1.47, 2.5.1.65
   O-Acetyl-L-serine + Hydrogen sulfide → Acetate + L-Cysteine + H+  (cytosol)
   Genes: k141_26_39 or k141_60_20 or k141_91_79

5. Cysteine transaminase (CYSTA), EC 2.6.1.1, 2.6.1.3
   2-Oxoglutarate + L-Cysteine → L-Glutamate + Mercaptopyruvate  (cytosol)
   Genes: k141_29_49 or k141_86_198

6. Cysteine synthase (CYSS_2), EC 2.5.1.47, 2.5.1.65
   O-Acetyl-L-serine + Hydrogen sulfide → Acetate + L-Cysteine + H+  (cytosol)
   Genes: k141_26_39

7. ASPA2
   3-Sulfino-L-alanine + 2-Oxoglutarate + H+ → 3-Sulfinopyruvate + L-Glutamate  (cytosol)
   Genes: k141_86_198

8. Sulfate adenyltransferase (SADT2), EC 2.7.7.4
   ATP + GTP + H2O + Sulfate → Adenosine 5'-phosphosulfate + GDP + Phosphate + Diphosphate  (cytosol)
   Genes: k141_22_36 and k141_22_37

9. Adenylyl-sulfate kinase (ADSK), EC 2.7.1.25
   Adenosine 5'-phosphosulfate + ATP → ADP + H+ + 3'-Phosphoadenylyl sulfate  (cytosol)
   Genes: k141_22_35 or k141_22_37 or (k141_22_36 and k141_22_37)

10. Phosphoadenylyl-sulfate reductase (thioredoxin) (PAPSR), EC 1.8.4.8
   3'-Phosphoadenylyl sulfate + Reduced thioredoxin → 2 H+ + Adenosine 3',5'-bisphosphate + Sulfite + Oxidized thioredoxin  (cytosol)
   Genes: k141_25_122 or k141_86_120 or k141_92_145

11. 3',5'-bisphosphate nucleotidase (BPNT), EC 3.1.3.7, 3.1.3.97
   H2O + Adenosine 3',5'-bisphosphate → AMP + Phosphate  (cytosol)
   Genes: k141_22_33

12. Sulfite reductase (NADPH2) (SULR), EC 1.8.1.2
   5 H+ + 3 NADPH + Sulfite → 3 H2O + Hydrogen sulfide + 3 NADP+  (cytosol)
   Genes: k141_25_285 or k141_26_19

13. Serine O-acetyltransferase (SERAT), EC 2.3.1.30
   Acetyl-CoA + L-Serine ⇌ O-Acetyl-L-serine + CoA  (cytosol)
   Genes: k141_41_93

14. Cysteine synthase  Thiosulfate (AHSERL4), EC 2.5.1.47, 2.5.1.49, 4.2.99.8
   O-Acetyl-L-serine + Reduced thioredoxin + Thiosulfate → Acetate + L-Cysteine + H+ + Sulfite + Oxidized thioredoxin  (cytosol)
   Genes: k141_26_39 or k141_60_20

15. O-acetyl-L-serine sulfhydrylase (SLCYSS), EC 2.5.1.47
   O-Acetyl-L-serine + Thiosulfate → Acetate + S-Sulfo-L-cysteine  (cytosol)
   Genes: k141_26_39 or k141_89_85

16. S-sulfo-L-cysteine sulfite lyase (SCYSSL)
   2 Reduced glutathione + S-Sulfo-L-cysteine → L-Cysteine + Oxidized glutathione + H+ + Sulfite  (cytosol)

Genes: k141_29_49, k141_86_198, k141_22_35, k141_22_37, k141_22_36, k141_26_39, k141_60_20, k141_25_198, k141_86_147, k141_86_44, k141_89_185, k141_23_33, k141_35_64, k141_22_33, k141_92_85, k141_94_261, k141_91_79, k141_25_122, k141_86_120, k141_92_145, k141_41_93, k141_89_85, k141_25_285, k141_26_19